A KEGG organism pathway
Organism: Shewanella spartinae (Prokaryotes > Bacteria > other Gammaproteobacteria > Shewanella)
The steps and any description are KEGG's general ones. This genome's genes are matched to them by orthology.

Reaction sequence 1
1. Pyruvate => (S)-2-Acetolactate. (S)-2-Acetolactate + CO2 <=> 2 Pyruvate (R00226, EC 2.2.1.6). Catalysed by acetolactate synthase I/II/III large subunit: ilvG (K0I31_01460), K0I31_09150; acetolactate synthase I/III small subunit: ilvN (K0I31_09145); acetolactate synthase II small subunit: ilvM (K0I31_01465).
2. (S)-2-Acetolactate <=> 3-Hydroxy-3-methyl-2-oxobutanoic acid (R05071, EC 1.1.1.86). Catalysed by ketol-acid reductoisomerase: ilvC (K0I31_01455).
3. 3-Hydroxy-3-methyl-2-oxobutanoic acid => (R)-2,3-Dihydroxy-3-methylbutanoate. (R)-2,3-Dihydroxy-3-methylbutanoate + NADP+ <=> 3-Hydroxy-3-methyl-2-oxobutanoic acid + NADPH + H+ (R04440, EC 1.1.1.86). Catalysed by ketol-acid reductoisomerase: ilvC.
Alternative to steps 2-3: (S)-2-Acetolactate => (R)-2,3-Dihydroxy-3-methylbutanoate. (R)-2,3-Dihydroxy-3-methylbutanoate + NADP+ <=> (S)-2-Acetolactate + NADPH + H+ (R04439, EC 1.1.1.86). Catalysed by ketol-acid reductoisomerase: ilvC.
4. (R)-2,3-Dihydroxy-3-methylbutanoate => 3-Methyl-2-oxobutanoic acid. (R)-2,3-Dihydroxy-3-methylbutanoate <=> 3-Methyl-2-oxobutanoic acid + H2O (R04441, EC 4.2.1.9). Catalysed by dihydroxy-acid dehydratase: ilvD (K0I31_01475).
5. 3-Methyl-2-oxobutanoic acid <=> L-Valine. L-Valine + 2-Oxoglutarate <=> 3-Methyl-2-oxobutanoic acid + L-Glutamate (R01214, EC 2.6.1.42). Catalysed by branched-chain amino acid aminotransferase: K0I31_01405, K0I31_01470.
6. New starting compound: 2-Oxobutanoate => (S)-2-Aceto-2-hydroxybutanoate. Pyruvate + 2-Oxobutanoate <=> (S)-2-Aceto-2-hydroxybutanoate + CO2 (R08648, EC 2.2.1.6). Catalysed by acetolactate synthase I/II/III large subunit: ilvG, K0I31_09150; acetolactate synthase I/III small subunit: ilvN; acetolactate synthase II small subunit: ilvM.
7. (S)-2-Aceto-2-hydroxybutanoate <=> (R)-3-Hydroxy-3-methyl-2-oxopentanoate (R05069, EC 1.1.1.86). Catalysed by ketol-acid reductoisomerase: ilvC.
8. (R)-3-Hydroxy-3-methyl-2-oxopentanoate => (R)-2,3-Dihydroxy-3-methylpentanoate. (R)-2,3-Dihydroxy-3-methylpentanoate + NADP+ <=> (R)-3-Hydroxy-3-methyl-2-oxopentanoate + NADPH + H+ (R05068, EC 1.1.1.86). Catalysed by ketol-acid reductoisomerase: ilvC.
9. (R)-2,3-Dihydroxy-3-methylpentanoate => (S)-3-Methyl-2-oxopentanoic acid. (R)-2,3-Dihydroxy-3-methylpentanoate <=> (S)-3-Methyl-2-oxopentanoic acid + H2O (R05070, EC 4.2.1.9). Catalysed by dihydroxy-acid dehydratase: ilvD.
10. (S)-3-Methyl-2-oxopentanoic acid <=> L-Isoleucine. L-Isoleucine + 2-Oxoglutarate <=> (S)-3-Methyl-2-oxopentanoic acid + L-Glutamate (R02199, EC 2.6.1.42). Catalysed by branched-chain amino acid aminotransferase: K0I31_01405, K0I31_01470.

Reaction sequence 2
1. Oxaloacetate + Acetyl-CoA => Citrate. Citrate + CoA <=> Acetyl-CoA + H2O + Oxaloacetate (R00351, EC 2.3.3.1, 2.3.3.5). Catalysed by citrate synthase: K0I31_08555; 2-methylcitrate synthase: prpC (K0I31_09395).
2. Citrate => Isocitrate. Citrate <=> cis-Aconitate + H2O (R01325, EC 4.2.1.3). Catalysed by aconitate hydratase 2 / 2-methylisocitrate dehydratase: acnB (K0I31_17705). Then: Isocitrate <=> cis-Aconitate + H2O (R01900, EC 4.2.1.3). Catalysed by aconitate hydratase 2 / 2-methylisocitrate dehydratase: acnB. Alternatively: Citrate <=> Isocitrate (R01324, EC 4.2.1.3). Catalysed by aconitate hydratase 2 / 2-methylisocitrate dehydratase: acnB.
3. Isocitrate => 2-Oxoglutarate. Isocitrate + NADP+ <=> Oxalosuccinate + NADPH + H+ (R01899, EC 1.1.1.42). Catalysed by isocitrate dehydrogenase: K0I31_08115. Then: Oxalosuccinate <=> 2-Oxoglutarate + CO2 (R00268, EC 1.1.1.42). Catalysed by isocitrate dehydrogenase: K0I31_08115. Alternatively: Isocitrate + NADP+ <=> 2-Oxoglutarate + CO2 + NADPH + H+ (R00267, EC 1.1.1.42). Catalysed by isocitrate dehydrogenase: K0I31_08115. Alternatively: Isocitrate + NAD+ <=> 2-Oxoglutarate + CO2 + NADH + H+ (R00709, EC 1.1.1.41). Catalysed by isocitrate dehydrogenase (NAD+): K0I31_14370.

Reaction sequence 3
1. L-Glutamate => N-Acetyl-L-glutamate. Acetyl-CoA + L-Glutamate <=> CoA + N-Acetyl-L-glutamate (R00259, EC 2.3.1.1). Catalysed by amino-acid N-acetyltransferase: argA (K0I31_18025).
2. N-Acetyl-L-glutamate => N-Acetyl-L-glutamate 5-phosphate. ATP + N-Acetyl-L-glutamate <=> ADP + N-Acetyl-L-glutamate 5-phosphate (R02649, EC 2.7.2.8). Catalysed by acetylglutamate kinase: argB (K0I31_01075).
3. N-Acetyl-L-glutamate 5-phosphate => N-Acetyl-L-glutamate 5-semialdehyde. N-Acetyl-L-glutamate 5-semialdehyde + Orthophosphate + NADP+ <=> N-Acetyl-L-glutamate 5-phosphate + NADPH + H+ (R03443, EC 1.2.1.38). Catalysed by N-acetyl-gamma-glutamyl-phosphate reductase: argC (K0I31_01070).
4. N-Acetyl-L-glutamate 5-semialdehyde => N-Acetylornithine. N-Acetylornithine + 2-Oxoglutarate <=> N-Acetyl-L-glutamate 5-semialdehyde + L-Glutamate (R02283, EC 2.6.1.11). Catalysed by acetylornithine/N-succinyldiaminopimelate aminotransferase: K0I31_02955.
5. N-Acetylornithine => L-Ornithine. N-Acetylornithine + H2O <=> Acetate + L-Ornithine (R00669, EC 3.5.1.16). Catalysed by acetylornithine deacetylase: argE (K0I31_01065).

Reaction sequence 4
1. 3-Methyl-2-oxobutanoic acid + Acetyl-CoA => alpha-Isopropylmalate. alpha-Isopropylmalate + CoA <=> Acetyl-CoA + 3-Methyl-2-oxobutanoic acid + H2O (R01213, EC 2.3.3.13). Catalysed by 2-isopropylmalate synthase: leuA (K0I31_17995).
2. alpha-Isopropylmalate => (2R,3S)-3-Isopropylmalate. alpha-Isopropylmalate <=> 2-Isopropylmaleate + H2O (R03968, EC 4.2.1.33). Catalysed by 3-isopropylmalate/(R)-2-methylmalate dehydratase large subunit: leuC (K0I31_17985); 3-isopropylmalate/(R)-2-methylmalate dehydratase small subunit: leuD (K0I31_17980). Then: (2R,3S)-3-Isopropylmalate <=> 2-Isopropylmaleate + H2O (R04001, EC 4.2.1.33). Catalysed by 3-isopropylmalate/(R)-2-methylmalate dehydratase large subunit: leuC; 3-isopropylmalate/(R)-2-methylmalate dehydratase small subunit: leuD.
3. (2R,3S)-3-Isopropylmalate => 4-Methyl-2-oxopentanoate. (2R,3S)-3-Isopropylmalate + NAD+ <=> (2S)-2-Isopropyl-3-oxosuccinate + NADH + H+ (R04426, EC 1.1.1.85). Catalysed by 3-isopropylmalate dehydrogenase: leuB (K0I31_17990). Then: 4-Methyl-2-oxopentanoate + CO2 <=> (2S)-2-Isopropyl-3-oxosuccinate (R01652). Non-enzymatic.

Reaction sequence 5 (genes listed for only part of it)
1. Pyruvate => (R)-2-Methylmalate. Reaction R07399. No gene is listed for this step.
2. (R)-2-Methylmalate => 2-Methylmaleate. (R)-2-Methylmalate <=> 2-Methylmaleate + H2O (R03896, EC 4.2.1.35). Catalysed by 3-isopropylmalate/(R)-2-methylmalate dehydratase large subunit: leuC; 3-isopropylmalate/(R)-2-methylmalate dehydratase small subunit: leuD.
3. 2-Methylmaleate => D-erythro-3-Methylmalate. 2-Methylmaleate + H2O <=> D-erythro-3-Methylmalate (R03898, EC 4.2.1.35). Catalysed by 3-isopropylmalate/(R)-2-methylmalate dehydratase large subunit: leuC; 3-isopropylmalate/(R)-2-methylmalate dehydratase small subunit: leuD.
4. D-erythro-3-Methylmalate => 2-Oxobutanoate. 2-Oxobutanoate + CO2 + NADH + H+ <=> D-erythro-3-Methylmalate + NAD+ (R00994, EC 1.1.1.85). Catalysed by 3-isopropylmalate dehydrogenase: leuB.

Further reactions
L-Aspartate => 4-Phospho-L-aspartate. ATP + L-Aspartate <=> ADP + 4-Phospho-L-aspartate (R00480, EC 2.7.2.4). Catalysed by aspartate kinase: lysC (K0I31_03975).
4-Phospho-L-aspartate => L-Aspartate 4-semialdehyde. L-Aspartate 4-semialdehyde + Orthophosphate + NADP+ <=> 4-Phospho-L-aspartate + NADPH + H+ (R02291, EC 1.2.1.11). Catalysed by aspartate-semialdehyde dehydrogenase: K0I31_12040.
2-Oxoglutarate <=> L-Glutamate. L-Alanine + 2-Oxoglutarate <=> Pyruvate + L-Glutamate (R00258, EC 2.6.1.2). Catalysed by alanine-synthesizing transaminase: K0I31_09885.
Links 2-Oxoglutarate + L-Phenylalanine and L-Glutamate + Phenylpyruvate. L-Phenylalanine + 2-Oxoglutarate <=> Phenylpyruvate + L-Glutamate (R00694, EC 2.6.1.1). Catalysed by aspartate aminotransferase: K0I31_10075.
Links 2-Oxoglutarate + L-Tyrosine and L-Glutamate + 3-(4-Hydroxyphenyl)pyruvate. L-Tyrosine + 2-Oxoglutarate <=> 3-(4-Hydroxyphenyl)pyruvate + L-Glutamate (R00734, EC 2.6.1.1). Catalysed by aspartate aminotransferase: K0I31_10075.
2-Oxoglutarate => Succinyl-CoA. 2-Oxoglutarate + CoA + NAD+ <=> Succinyl-CoA + CO2 + NADH + H+ (R08549, EC 1.2.1.105). Catalysed by 2-oxoglutarate dehydrogenase E1 component: sucA (K0I31_08580); dihydrolipoyl dehydrogenase: lpdA (K0I31_17730); 2-oxoglutarate dehydrogenase E2 component (dihydrolipoamide succinyltransferase): odhB (K0I31_08585).
2-Oxoadipate => Glutaryl-CoA. 2-Oxoadipate + CoA + NAD+ <=> Glutaryl-CoA + CO2 + NADH + H+ (R01933, EC 1.2.1.-). Catalysed by dihydrolipoyl dehydrogenase: lpdA; 2-oxoglutarate dehydrogenase E2 component (dihydrolipoamide succinyltransferase): odhB.
Pyruvate => Acetyl-CoA. Pyruvate + CoA + NAD+ <=> Acetyl-CoA + CO2 + NADH + H+ (R00209, EC 1.2.1.104). Catalysed by pyruvate dehydrogenase E1 component: aceE (K0I31_17740); dihydrolipoyl dehydrogenase: lpdA; pyruvate dehydrogenase E2 component (dihydrolipoyllysine-residue acetyltransferase): aceF (K0I31_17735).
3-Methyl-2-oxobutanoic acid => 2-Methylpropanoyl-CoA. 3-Methyl-2-oxobutanoic acid + CoA + NAD+ <=> 2-Methylpropanoyl-CoA + CO2 + NADH + H+ (R01210, EC 1.2.1.25). Catalysed by 2-oxoisovalerate dehydrogenase E1 component subunit alpha: K0I31_09940; 2-oxoisovalerate dehydrogenase E1 component subunit beta: K0I31_09945; dihydrolipoyl dehydrogenase: lpdA; 2-oxoisovalerate dehydrogenase E2 component (dihydrolipoyl transacylase): K0I31_09950; 2-oxoisovalerate dehydrogenase E1 component: K0I31_04575.
2-Oxobutanoate <=> (S)-2-Aminobutanoate. (S)-2-Aminobutanoate + 2-Oxoglutarate <=> 2-Oxobutanoate + L-Glutamate (R10991, EC 2.6.1.42). Catalysed by branched-chain amino acid aminotransferase: K0I31_01405, K0I31_01470.
(S)-3-Methyl-2-oxopentanoic acid => (S)-2-Methylbutanoyl-CoA. (S)-3-Methyl-2-oxopentanoic acid + CoA + NAD+ <=> (S)-2-Methylbutanoyl-CoA + CO2 + NADH + H+ (R03171, EC 1.2.1.25). Catalysed by 2-oxoisovalerate dehydrogenase E1 component subunit alpha: K0I31_09940; 2-oxoisovalerate dehydrogenase E1 component subunit beta: K0I31_09945; dihydrolipoyl dehydrogenase: lpdA; 2-oxoisovalerate dehydrogenase E2 component (dihydrolipoyl transacylase): K0I31_09950; 2-oxoisovalerate dehydrogenase E1 component: K0I31_04575.
Oxaloacetate <=> L-Aspartate. L-Aspartate + 2-Oxoglutarate <=> Oxaloacetate + L-Glutamate (R00355, EC 2.6.1.1). Catalysed by aspartate aminotransferase: K0I31_10075.
alpha-Isopropylmalate => (2R,3S)-3-Isopropylmalate. (2R,3S)-3-Isopropylmalate <=> alpha-Isopropylmalate (R10170, EC 4.2.1.33). Catalysed by 3-isopropylmalate/(R)-2-methylmalate dehydratase large subunit: leuC; 3-isopropylmalate/(R)-2-methylmalate dehydratase small subunit: leuD.
(2R,3S)-3-Isopropylmalate => 4-Methyl-2-oxopentanoate. (2R,3S)-3-Isopropylmalate + NAD+ <=> 4-Methyl-2-oxopentanoate + CO2 + NADH + H+ (R10052, EC 1.1.1.85). Catalysed by 3-isopropylmalate dehydrogenase: leuB.
4-Methyl-2-oxopentanoate <=> L-Leucine. L-Leucine + 2-Oxoglutarate <=> 4-Methyl-2-oxopentanoate + L-Glutamate (R01090, EC 2.6.1.42). Catalysed by branched-chain amino acid aminotransferase: K0I31_01405, K0I31_01470.
4-Methyl-2-oxopentanoate => 3-Methylbutanoyl-CoA. 4-Methyl-2-oxopentanoate + CoA + NAD+ <=> 3-Methylbutanoyl-CoA + CO2 + NADH + H+ (R01651, EC 1.2.1.25). Catalysed by 2-oxoisovalerate dehydrogenase E1 component subunit alpha: K0I31_09940; 2-oxoisovalerate dehydrogenase E1 component subunit beta: K0I31_09945; dihydrolipoyl dehydrogenase: lpdA; 2-oxoisovalerate dehydrogenase E2 component (dihydrolipoyl transacylase): K0I31_09950; 2-oxoisovalerate dehydrogenase E1 component: K0I31_04575.
L-Alanine <=> Pyruvate. L-Alanine + Glyoxylate <=> Pyruvate + Glycine (R00369, EC 2.6.1.44). Catalysed by alanine-glyoxylate transaminase / serine-glyoxylate transaminase / serine-pyruvate transaminase: K0I31_01485.
2-(2'-Methylthio)ethylmalic acid <=> 3-(2'-Methylthio)ethylmalic acid (R08620, EC 4.2.1.170). Catalysed by 3-isopropylmalate/(R)-2-methylmalate dehydratase large subunit: leuC.
Links 2-Oxo-5-methylthiopentanoic acid and Homomethionine. 2-Oxo-5-methylthiopentanoic acid + L-Amino acid <=> Homomethionine + 2-Oxo acid (R08622, EC 2.6.1.-). Catalysed by branched-chain amino acid aminotransferase: K0I31_01405, K0I31_01470.
2-(3'-Methylthio)propylmalic acid <=> 3-(3'-Methylthio)propylmalic acid (R08624, EC 4.2.1.170). Catalysed by 3-isopropylmalate/(R)-2-methylmalate dehydratase large subunit: leuC.
Links 2-Oxo-6-methylthiohexanoic acid and Dihomomethionine. 2-Oxo-6-methylthiohexanoic acid + L-Amino acid <=> Dihomomethionine + 2-Oxo acid (R08626, EC 2.6.1.-). Catalysed by branched-chain amino acid aminotransferase: K0I31_01405, K0I31_01470.
2-(4'-Methylthio)butylmalic acid <=> 3-(4'-Methylthio)butylmalic acid (R08628, EC 4.2.1.170). Catalysed by 3-isopropylmalate/(R)-2-methylmalate dehydratase large subunit: leuC.
2-(5'-Methylthio)pentylmalic acid <=> 3-(5'-Methylthio)pentylmalic acid (R08634, EC 4.2.1.170). Catalysed by 3-isopropylmalate/(R)-2-methylmalate dehydratase large subunit: leuC.
2-(6'-Methylthio)hexylmalic acid <=> 3-(6'-Methylthio)hexylmalic acid (R08641, EC 4.2.1.170). Catalysed by 3-isopropylmalate/(R)-2-methylmalate dehydratase large subunit: leuC.
2-(7'-Methylthio)heptylmalic acid <=> 3-(7'-Methylthio)heptylmalic acid (R08645, EC 4.2.1.170). Catalysed by 3-isopropylmalate/(R)-2-methylmalate dehydratase large subunit: leuC.

The pathway described above: 2-Oxocarboxylic acid metabolism - Shewanella spartinae
KEGG pathway sspa01210
Class: Pathway map

Modules complete in this genome
Valine/isoleucine biosynthesis, pyruvate => valine / 2-oxobutanoate => isoleucine (M00019)
Ornithine biosynthesis, glutamate => ornithine (M00028)
Citrate cycle, first carbon oxidation, oxaloacetate => 2-oxoglutarate (M00010)
Citrate cycle, second carbon oxidation, 2-oxoglutarate => oxaloacetate (M00011)
Leucine biosynthesis, 2-oxoisovalerate => 2-oxoisocaproate (M00432)
Pyruvate oxidation, pyruvate => acetyl-CoA (M00307)
